AGORA2 Streptococcus pneumoniae GA44452: genome-scale metabolic model of Streptococcus pneumoniae GA44452 (version 2.01)
AGORA2 reconstructs the metabolism of human-associated microbes: drafts from KBase/ModelSEED refined with the DEMETER pipeline (Heinken et al. 2023, PMID 36658342).

The model has 1103 reactions, 944 metabolites and 637 genes. Metabolites by compartment: cytosol 800, extracellular space 144.

Subsystems (reactions, genes):
- Exchange/demand reaction: 157, 106
- Transport, extracellular: 144, 123
- Glycerophospholipid metabolism: 120, 15
- Fatty acid synthesis: 92, 3
- Nucleotide interconversion: 53, 24
- Cell wall biosynthesis: 52, 21
- Glycolysis/gluconeogenesis: 29, 28
- Valine, leucine, and isoleucine metabolism: 22, 12
- Folate metabolism: 22, 17
- Pyrimidine synthesis: 22, 15
- Ubiquinone and other terpenoid-quinone biosynthesis: 21, 1
- Methionine and cysteine metabolism: 20, 22
- Starch and sucrose metabolism: 19, 7
- Peptide metabolism: 18, 2
- Pentose phosphate pathway: 18, 17
- Pyruvate metabolism: 15, 17
- Arginine and proline metabolism: 14, 10
- Aminosugar metabolism: 14, 20
- Glycine, serine, alanine, and threonine metabolism: 12, 10
- Vitamin B12 metabolism: 11, 1
- Purine synthesis: 11, 10
- Vitamin B2 metabolism: 11, 9
- Phenylalanine metabolism: 11, 12
- NAD metabolism: 11, 9
- Galactose metabolism: 10, 14
- CoA synthesis: 9, 9
- Alanine and aspartate metabolism: 9, 9
- Terpenoid backbone biosynthesis: 9, 1
- Thiamine metabolism: 9, 12
- Lysine metabolism: 8, 8
- Tryptophan metabolism: 8, 11
- Fructose and mannose metabolism: 8, 8
- Plant polysaccharide degradation: 8, 1
- Purine catabolism: 7, 6
- Heme synthesis: 7, 2
- Pyrimidine catabolism: 7, 7
- Pentose and glucuronate interconversions: 6, 4
- Glutamate metabolism: 6, 5
- Glutathione metabolism: 5, 3
- Drug metabolism: 5, 3
- Squalene and cholesterol synthesis: 5, 5
- Butanoate metabolism: 4, 6
- Nucleotide salvage pathway: 4, 4
- Reactions with no subsystem: 4, 5
- Urea cycle: 4, 2
- Vitamin B6 metabolism: 3, 4
- Tetrahydrobiopterin metabolism: 3, 2
- Cholesterol metabolism: 3, 2
- Hyaluronan metabolism: 3, 0
- Inositol phosphate metabolism: 3, 1
- Propanoate metabolism: 3, 4
- Tyrosine metabolism: 3, 4
- Fatty acid oxidation: 2, 3
- Citric acid cycle: 2, 0
- Nucleotide sugar metabolism: 2, 2
- tRNA Charging: 2, 1
- Benzoate degradation: 1, 1
- Ascorbate and aldarate metabolism: 1, 1
- Biotin metabolism: 1, 3
- Miscellaneous: 1, 1
- Biosynthesis of siderophore group nonribosomal peptides: 1, 1
- Glyoxylate and dicarboxylate metabolism: 1, 1
- Oxidative phosphorylation: 1, 1
- Lipopolysaccharide biosynthesis: 1, 1
- ROS detoxification: 1, 1
- Others: 1, 2
- Sulfur metabolism: 1, 2
- Methane metabolism: 1, 0
- Unassigned: 1, 2